Transport, Inner Membrane in an organism or community that the file does not name
Subsystem of ModelinRefCondition_23dmphol_c (bgoli/cbmpy-dev), a genome-scale metabolic model of an organism or community that the file does not name. It holds 23 reactions.
The model file names no subsystems; reactions are grouped by the subsystem or pathway that their identifiers have in BiGG, VMH, KEGG or MetaCyc, so a group may be only a fragment of its pathway.

1. Na+/glutamate symport (periplasm) (GLUt4pp)
   L-Glutamate [periplasm] + Sodium [periplasm] → L-Glutamate [cytosol] + Sodium [cytosol]

2. hydrogen transport (H2tpp)
   H2 [periplasm] ⇌ H2 [cytosol]

3. manganese (Mn+2) transport in via proton symport (periplasm) (MNt2pp)
   H+ [periplasm] + Mn2+ [periplasm] → H+ [cytosol] + Mn2+ [cytosol]

4. Bicarbonate transport via ABC system (periplasm) (BCT1_syn)
   ATP [cytosol] + H2O [cytosol] + Bicarbonate [periplasm] → ADP [cytosol] + H+ [cytosol] + Bicarbonate [cytosol] + Phosphate [cytosol]

5. Bicarbonate transport (Na/HCO3 cotransport periplasme) (H2CO3_NAt_syn)
   Sodium [periplasm] + Bicarbonate [periplasm] → Bicarbonate [cytosol] + Sodium [cytosol]

6. L-histidine transport via ABC system (periplasm) (HISabcpp), EC 3.6.3.21
   ATP [cytosol] + H2O [cytosol] + L-Histidine [periplasm] → ADP [cytosol] + H+ [cytosol] + Phosphate [cytosol] + L-Histidine [cytosol]

7. putrescine transport in via proton symport (PTRCt2pp)
   H+ [periplasm] + Putrescine [periplasm] → H+ [cytosol] + Putrescine [cytosol]

8. L-proline transport via ABC system (periplasm) (PROabcpp)
   ATP [cytosol] + H2O [cytosol] + L-Proline [periplasm] → ADP [cytosol] + H+ [cytosol] + Phosphate [cytosol] + L-Proline [cytosol]

9. acetate reversible transport via proton symport (periplasm) (ACt2rpp)
   H+ [periplasm] + Acetate [periplasm] ⇌ H+ [cytosol] + Acetate [cytosol]

10. L-alanine transport via ABC system (periplasm) (ALAabcpp)
   ATP [cytosol] + H2O [cytosol] + L-Alanine [periplasm] → ADP [cytosol] + H+ [cytosol] + Phosphate [cytosol] + L-Alanine [cytosol]

11. D-glucose transport in via proton symport (periplasm) (GLCt2pp)
   H+ [periplasm] + D-Glucose [periplasm] ⇌ D-Glucose [cytosol] + H+ [cytosol]

12. putrescine transport via ABC system (periplasm) (PTRCabcpp), EC 3.6.3.31
   ATP [cytosol] + H2O [cytosol] + Putrescine [periplasm] → ADP [cytosol] + H+ [cytosol] + Phosphate [cytosol] + Putrescine [cytosol]

13. L-leucine transport via ABC system (periplasm) (LEUabcpp)
   ATP [cytosol] + H2O [cytosol] + L-Leucine [periplasm] → ADP [cytosol] + H+ [cytosol] + Phosphate [cytosol] + L-Leucine [cytosol]

14. CO2 transport via diffusion ( cytosol to periplasm ) (CO2tpp)
   CO2 [cytosol] → CO2 [periplasm]

15. L-arginine transport via ABC system (periplasm) (ARGabcpp), EC 3.6.3.21
   ATP [cytosol] + H2O [cytosol] + L-Arginine [periplasm] → ADP [cytosol] + H+ [cytosol] + Phosphate [cytosol] + L-Arginine [cytosol]

16. co transport via diffusion (periplasm to cytosol) (Cotpp)
   Carbon monoxide [periplasm] ⇌ Carbon monoxide [cytosol]

17. L-lysine transport via ABC system (periplasm) (LYSabcpp), EC 3.6.3.21
   ATP [cytosol] + H2O [cytosol] + L-Lysine [periplasm] → ADP [cytosol] + H+ [cytosol] + Phosphate [cytosol] + L-Lysine [cytosol]

18. calcium transport via ABC system (periplasm) (CA2abcpp), EC 3.6.3, 3.6.3.8
   ATP [cytosol] + H2O [cytosol] + Calcium [periplasm] → ADP [cytosol] + H+ [cytosol] + Phosphate [cytosol] + Calcium [cytosol]

19. Nitrate transport via ABC system (periplasm) (NO3abcpp), EC 3.6.3.26
   ATP [cytosol] + H2O [cytosol] + Nitrate [periplasm] → ADP [cytosol] + H+ [cytosol] + Phosphate [cytosol] + Nitrate [cytosol]

20. spermidine transport via ABC system (periplasm) (SPMDabcpp), EC 3.6.3.31
   ATP [cytosol] + H2O [cytosol] + Spermidine [periplasm] → ADP [cytosol] + H+ [cytosol] + Phosphate [cytosol] + Spermidine [cytosol]

21. H2O transport via diffusion (periplasm) (H2Otpp)
   H2O [periplasm] ⇌ H2O [cytosol]

22. L-glutamine transport via ABC system (periplasm) (GLNabcpp), EC 3.6.3.21
   ATP [cytosol] + H2O [cytosol] + L-Glutamine [periplasm] → ADP [cytosol] + H+ [cytosol] + Phosphate [cytosol] + L-Glutamine [cytosol]

23. Cyanate transport via proton symport (periplasm) (CYNTt2pp)
   H+ [periplasm] + Cyanate [periplasm] → H+ [cytosol] + Cyanate [cytosol]